AGORA2 Staphylococcus aureus subsp aureus PB32: Unassigned
Organism: Staphylococcus aureus subsp aureus PB32
5 reactions and 4 genes.

1. Propanoate:CoA ligase (AMP-forming) irreversible (r0318i)
   ATP + proton + Propionate => Propinol adenylate + Diphosphate  (cytosol)
   Genes: D933_RS0107170

2. Propinol Adenylate:Coa Ligase (AMP-Forming) Ec:6.2.1.17 Ec:6.2.1.1 (r0220)
   Propinol adenylate + Coenzyme A <=> AMP + proton + Propanoyl-CoA  (cytosol)
   Genes: D933_RS0107170

3. ATP:(R)-Glycerate 3-Phosphotransferase Ec:2.7.1.31 (r0339)
   ATP + D-glycerate => 3-Phospho-D-glycerate + ADP + proton  (cytosol)
   Genes: D933_RS0108915 or D933_RS0114580

4. Isocitrate:NADP+ Oxidoreductase (Decarboxylating) Ec:1.1.1.42 (r0422)
   Isocitrate + Nicotinamide adenine dinucleotide phosphate <=> oxalatosuccinate(3-) + proton + Nicotinamide adenine dinucleotide phosphate - reduced  (cytosol)
   Genes: D933_RS0112960

5. Oxalosuccinate:NADP+ Oxidoreductase (Decarboxylating) Ec:1.1.1.42 (r0082)
   oxalatosuccinate(3-) + proton => 2-Oxoglutarate + Carbon dioxide  (cytosol)
   Genes: D933_RS0112960

Genes: D933_RS0112960, D933_RS0107170, D933_RS0108915, D933_RS0114580